ethylene biosynthesis V (engineered) in Bacteroides xylanisolvens
Subsystem of Generated by homology with MetaCyc database (JunGeng/Microbiota-D3), a genome-scale metabolic model of Bacteroides xylanisolvens. It holds 4 reactions and 5 genes.

- acetyl-CoA + oxaloacetate + H2O -> citrate + CoA + H+ in the system. citrate synthase (EC 2.3.3.16, 2.3.3.1), encoded by INE92_RS13805. Rhea 16846; KEGG R00351.
- citrate <-> cis-aconitate + H2O in the system. citrate hydro-lyase;citrate dehydratase;citrate hydro-lyase (cis-aconitate-forming);aconitase;aconitate hydratase;Cytoplasmic aconitate hydratase, encoded by WP_141409539.1. Rhea 10231; KEGG R01325.
- 2-phospho-D-glycerate <-> 3-phospho-D-glycerate in the system. 2,3-bisphosphoglycerate-independent phosphoglycerate mutase;2,3-bisphosphoglycerate-dependent phosphoglycerate mutase;cofactor-independent phosphoglycerate mutase (EC 5.4.2.12), encoded by WP_008024100.1 or WP_118407184.1. Rhea 15904; KEGG R01518.
- 2-phospho-D-glycerate <-> phosphoenolpyruvate + H2O in the system. enolase;phosphoglycerate enolase;phosphopyruvate hydratase (EC 4.2.1.11), encoded by WP_141409022.1. Rhea 10167; KEGG R00658.